Phenylalanine metabolism in Citrobacter sp KTE32
Subsystem of AGORA2 Citrobacter sp KTE32, a genome-scale metabolic model of Citrobacter sp KTE32, version 2.01. It holds 22 reactions and 23 genes.

1. 3-hydroxycinnamate hydroxylase, EC 1.14.13.-
   3-hydroxycinnamic acid + proton + Nicotinamide adenine dinucleotide - reduced + O2 → 2,3-dihydroxicinnamic acid + Water + Nicotinamide adenine dinucleotide  (cytosol)
   Genes: WEU_RS19140

2. 3-(3-hydroxy-phenyl)propionate hydroxylase, EC 1.14.13.-
   3-(3-hydroxy-phenyl)propionate + proton + Nicotinamide adenine dinucleotide - reduced + O2 → 3-(2,3-Dihydroxyphenyl)propanoate + Water + Nicotinamide adenine dinucleotide  (cytosol)
   Genes: WEU_RS19140

3. Cinnamate dioxygenase, EC 1.14.12.19, 1.14.12.-
   trans-Cinnamate + proton + Nicotinamide adenine dinucleotide - reduced + O2 → cis-3-(3-carboxyethenyl)-3,5-cyclohexadiene-1,2-diol + Nicotinamide adenine dinucleotide  (cytosol)
   Genes: WEU_RS07510 or WEU_RS07505

4. 2,3-dihydroxycinnamate dehydrogenase, EC 1.3.1.87
   cis-3-(3-carboxyethenyl)-3,5-cyclohexadiene-1,2-diol + Nicotinamide adenine dinucleotide → 2,3-dihydroxicinnamic acid + proton + Nicotinamide adenine dinucleotide - reduced  (cytosol)
   Genes: WEU_RS07495

5. 3-deoxy-D-arabino-heptulosonate 7-phosphate synthetase, EC 4.1.2.15
   D-Erythrose 4-phosphate + Water + Phosphoenolpyruvate → 2-Dehydro-3-deoxy-D-arabino-heptonate 7-phosphate + hydrogenphosphate  (cytosol)
   Genes: unknown genes and (WEU_RS14305 or WEU_RS17085 or WEU_RS07225)

6. 3-dehydroquinate synthase, EC 4.2.3.4
   2-Dehydro-3-deoxy-D-arabino-heptonate 7-phosphate → 3-Dehydroquinate + hydrogenphosphate  (cytosol)
   Genes: WEU_RS03165

7. 3-dehydroquinate dehydratase, irreversible, EC 4.2.1.10
   3-Dehydroquinate → 3-Dehydroshikimate + Water  (cytosol)
   Genes: WEU_RS14250

8. shikimate dehydrogenase, EC 1.1.1.25
   3-Dehydroshikimate + proton + Nicotinamide adenine dinucleotide phosphate - reduced ⇌ Nicotinamide adenine dinucleotide phosphate + Shikimate  (cytosol)
   Genes: WEU_RS03630 or WEU_RS14245

9. shikimate kinase, EC 2.7.1.71
   ATP + Shikimate → ADP + proton + Shikimate 5-phosphate  (cytosol)
   Genes: WEU_RS03160 or WEU_RS18965

10. 3-phosphoshikimate 1-carboxyvinyltransferase, EC 2.5.1.19
   Phosphoenolpyruvate + Shikimate 5-phosphate ⇌ 5-O-(1-Carboxyvinyl)-3-phosphoshikimate + hydrogenphosphate  (cytosol)
   Genes: WEU_RS16315

11. chorismate synthase, EC 4.2.3.5
   5-O-(1-Carboxyvinyl)-3-phosphoshikimate → chorismate + hydrogenphosphate  (cytosol)
   Genes: WEU_RS08390

12. chorismate mutase, EC 5.4.99.5
   chorismate → Prephenate  (cytosol)

13. L-arogenate:2-oxoglutarate aminotransferase, EC 2.6.1.57
   L-Arogenate + Oxaloacetate ⇌ L-aspartate + Prephenate  (cytosol)
   Genes: WEU_RS22390

14. prephenate dehydratase, EC 4.2.1.51
   proton + Prephenate → Carbon dioxide + Water + keto-phenylpyruvate  (cytosol)
   Genes: WEU_RS07235

15. Phenylalanine Transaminase, EC 2.6.1.1, 2.6.1.42, 2.6.1.5, 2.6.1.57, 2.6.1.58, 2.6.1.9
   2-Oxoglutarate + L-phenylalanine ⇌ L-glutamate + keto-phenylpyruvate  (cytosol)
   Genes: WEU_RS22390 or (unknown gene and WEU_RS09890)

16. 2-hydroxy-6-ketonona-2,4-dienedioic acid hydrolase, EC 3.7.1.-
   Water + 2-Hydroxy-6-oxonona-2,4-diene-1,9-dioate → proton + 2-Oxopent-4-enoate + Succinate  (cytosol)
   Genes: WEU_RS19130

17. 2-oxopent-4-enoate hydratase, EC 4.2.1.80
   Water + 2-Oxopent-4-enoate → 4-Hydroxy-2-oxopentanoate  (cytosol)
   Genes: WEU_RS19125

18. 4-hydroxy-2-oxopentanoate aldolase, EC 4.1.3.39
   4-Hydroxy-2-oxopentanoate → Acetaldehyde + Pyruvate  (cytosol)
   Genes: WEU_RS19115

19. 2-hydroxy-6-ketononotrienedioate hydrolase, EC 3.7.1.14
   Water + 2-hydroxy-6-ketononatrienedioate → Fumarate + proton + 2-Oxopent-4-enoate  (cytosol)
   Genes: WEU_RS19130

20. Melilotate 3-monooxygenase, EC 1.14.13.4
   proton + Melilotate + Nicotinamide adenine dinucleotide - reduced + O2 → 3-(2,3-Dihydroxyphenyl)propanoate + Water + Nicotinamide adenine dinucleotide  (cytosol)
   Genes: WEU_RS19140

21. Phenylpropanoate Dioxygenase, EC 1.14.12.19
   proton + Nicotinamide adenine dinucleotide - reduced + O2 + Phenylpropanoate → cis-3-(3-carboxyethyl)-3,5-cyclohexadiene-1,2-diol + Nicotinamide adenine dinucleotide  (cytosol)
   Genes: WEU_RS07510 or WEU_RS07505 or (WEU_RS07490 and WEU_RS07500)

22. 2,3-dihydroxyphenylpropionate dehydrogenase, EC 1.3.1.87
   cis-3-(3-carboxyethyl)-3,5-cyclohexadiene-1,2-diol + Nicotinamide adenine dinucleotide → 3-(2,3-Dihydroxyphenyl)propanoate + proton + Nicotinamide adenine dinucleotide - reduced  (cytosol)
   Genes: WEU_RS07495